iCN718 strain model 470.2912: One carbon pool by folate
Organism: Acinetobacter baumannii strain 470.2912
9 reactions and 7 genes.

1. Methylenetetrahydrofolate dehydrogenase (NADP), EC 1.5.1.5
   5,10-Methylenetetrahydrofolate + NADP+ <-> 5,10-Methenyltetrahydrofolate + NADPH  (cytosol)
   Genes: ABAYE0812

2. Methenyltetrahydrofolate cyclohydrolase, EC 1.5.1.15, 3.5.4.9
   H2O + 5,10-Methenyltetrahydrofolate -> 10-Formyltetrahydrofolate + H+  (cytosol)
   Genes: ABAYE0812

3. Methenyltetrahydrofolate cyclohydrolase, EC 1.5.1.15, 3.5.4.9
   H2O + 5,10-Methenyltetrahydrofolate <-> 10-Formyltetrahydrofolate  (cytosol)
   Genes: ABAYE0812

4. Formyltetrahydrofolate deformylase, EC 3.5.1.10
   10-Formyltetrahydrofolate + H2O -> Formate + H+ + 5,6,7,8-Tetrahydrofolate  (cytosol)
   Genes: ABAYE3322

5. Dihydrofolate reductase, EC 1.5.1.3
   7,8-Dihydrofolate + H+ + NADPH <-> NADP+ + 5,6,7,8-Tetrahydrofolate  (cytosol)
   Genes: ABAYE3315 or ABAYE3644

6. 5 10 methylenetetrahydrofolatereductase  NADPH, EC 1.5.1.20
   2 H+ + 5,10-Methylenetetrahydrofolate + NADPH -> 5-Methyltetrahydrofolate + NADP+  (cytosol)
   Genes: ABAYE1141 or ABAYE1792

7. 5,10-methylenetetrahydrofolate reductase (NADH), EC 1.5.1.20
   2 H+ + 5,10-Methylenetetrahydrofolate + NADH <-> 5-Methyltetrahydrofolate + NAD+  (cytosol)
   Genes: ABAYE1141 or ABAYE1792

8. Thymidylate synthase, EC 2.1.1.45
   DUMP C9H11N2O8P + 5,10-Methylenetetrahydrofolate -> 7,8-Dihydrofolate + DTMP C10H13N2O8P  (cytosol)
   Genes: ABAYE3314

9. Dihydrofolate reductase (NAD+), EC 1.5.1.3
   7,8-Dihydrofolate + H+ + NADH -> NAD+ + 5,6,7,8-Tetrahydrofolate  (cytosol)
   Genes: ABAYE3315 or ABAYE3644

Genes: ABAYE3315, ABAYE3644, ABAYE0812, ABAYE1141, ABAYE1792, ABAYE3314, ABAYE3322